CoA synthesis in an organism or community that the file does not name
Subsystem of Aliivibrio_sp_A23_bc67_testmultiplegenomes (TheMEMOLab/SalmonMicrobialGenomeAtlas_SMGA), a genome-scale metabolic model of an organism or community that the file does not name. It holds 11 reactions and 8 genes.

- apoprotein + CoA → acyl carrier protein + H+ + adenosine 3,5-bismonophosphate(4-) in the cytosol. acyl-carrier protein synthase (EC 2.7.8.7), encoded by Aliivibrio_sp._A23_bc67__testmultiplegenomes.RAST.CDS.715.
- 3-methyl-2-oxobutanoate + H2O + 5,10-Methylenetetrahydrofolate → 2-Dehydropantoate + 5,6,7,8-Tetrahydrofolate in the cytosol. 3-methyl-2-oxobutanoate hydroxymethyltransferase (EC 2.1.2.11), encoded by Aliivibrio_sp._A23_bc67__testmultiplegenomes.RAST.CDS.631.
- 2-Dehydropantoate + H+ + NADPH ⇌ NADP+ + (R)-Pantoate in the cytosol. 2 dehydropantoate 2 reductase, encoded by Aliivibrio_sp._A23_bc67__testmultiplegenomes.RAST.CDS.2301.
- beta-alanine + ATP + (R)-Pantoate → AMP + H+ + (R)-Pantothenate + Diphosphate in the cytosol. pantothenate synthase (EC 6.3.2.1), encoded by Aliivibrio_sp._A23_bc67__testmultiplegenomes.RAST.CDS.630.
- ATP + (R)-Pantothenate → D-4-Phosphopantothenate + ADP + H+ in the cytosol. Pantothenate Kinase (EC 2.7.1.33), encoded by Aliivibrio_sp._A23_bc67__testmultiplegenomes.RAST.CDS.387.
- D-4-Phosphopantothenate + ATP + L-cysteine → N-((R)-4-Phosphopantothenoyl)-L-cysteine + AMP + H+ + Diphosphate in the cytosol. Phosphopantothenate-Cysteine Ligase (EC 6.3.2, 6.3.2.5), encoded by Aliivibrio_sp._A23_bc67__testmultiplegenomes.RAST.CDS.124.
- N-((R)-4-Phosphopantothenoyl)-L-cysteine + H+ → CO2 + Pantetheine 4-phosphate in the cytosol. Phosphopantothenoylcysteine Decarboxylase (EC 4.1.1.36), encoded by Aliivibrio_sp._A23_bc67__testmultiplegenomes.RAST.CDS.124.
- ATP + H+ + Pantetheine 4-phosphate → Dephospho-CoA + Diphosphate in the cytosol. Phosphopantetheine Adenylyltransferase (Ec 2.7.7.3), encoded by Aliivibrio_sp._A23_bc67__testmultiplegenomes.RAST.CDS.115.
- ATP + Dephospho-CoA → ADP + CoA + H+ in the cytosol. Dephospho Coenzyme A Kinase (EC 2.7.1.24), encoded by Aliivibrio_sp._A23_bc67__testmultiplegenomes.RAST.CDS.612.
- ATP + pantetheine ⇌ ADP + H+ + Pantetheine 4-phosphate in the cytosol. ATP:Pantothenate 4-Phosphotransferase, encoded by Aliivibrio_sp._A23_bc67__testmultiplegenomes.RAST.CDS.387.
- D-4-Phosphopantothenate + CTP + L-cysteine → N-((R)-4-Phosphopantothenoyl)-L-cysteine + CMP + H+ + Diphosphate in the cytosol. (R)-4-Phosphopantothenate:L-Cysteine Ligase Ec:6.3.2.5, encoded by Aliivibrio_sp._A23_bc67__testmultiplegenomes.RAST.CDS.124.